One subsystem of MGYG000316505.gff (ParkinsonLab/ChickenGIT_modeling), a genome-scale metabolic model of an organism or community that the file does not name: 21 reactions and 5 genes.

1. ATP:acetate phosphotransferase, EC 2.7.2.1
   ATP + Acetate <=> ADP + Acetylphosphate  (cytosol)
   Genes: MGYG000316505_15_12869_11688

2. acetyl-CoA:phosphate acetyltransferase, EC 2.3.1.8
   Phosphate + Acetyl-CoA <=> CoA + Acetylphosphate  (cytosol)
   Genes: MGYG000316505_15_13899_12910

3. Ethanol:NAD+ oxidoreductase, EC 1.1.1.1
   NAD + Ethanol <=> H+ + NADH + Acetaldehyde  (cytosol)
   Genes: MGYG000316505_21_19317_21902

4. acetaldehyde:NAD+ oxidoreductase (CoA-acetylating), EC 1.2.1.10
   NAD + CoA + Acetaldehyde <=> H+ + NADH + Acetyl-CoA  (cytosol)
   Genes: MGYG000316505_21_19353_21908

5. Glycerol:NAD+ oxidoreductase, EC 1.1.1.1
   NAD + Glycerol <=> H+ + NADH + D-Glyceraldehyde  (cytosol)
   Genes: MGYG000316505_21_19317_21902

6. butanal:NAD+ oxidoreductase (CoA-acylating), EC 1.2.1.57
   NAD + CoA + Butanal <=> H+ + NADH + Butyryl-CoA  (cytosol)
   Genes: MGYG000316505_21_19317_21902

7. Retinol:NAD+ oxidoreductase, EC 1.1.1.1
   NAD + Retinol <=> H+ + NADH + Retinal  (cytosol)
   Genes: MGYG000316505_21_19317_21902

8. Propane-1,3-diol:NAD+ 1-oxidoreductase, EC 1.1.1.1
   H+ + NADH + Propanal <=> NAD + Optal  (cytosol)
   Genes: MGYG000316505_15_46689_45541 or MGYG000316505_21_19317_21902

9. Phenylethylalcohol:NAD+ oxidoreductase, EC 1.1.1.1
   NAD + 2-phenylethanol <=> H+ + NADH + alpha-Tolualdehyde  (cytosol)
   Genes: MGYG000316505_21_19317_21902

10. 4-Hydroxyphenylethanol:NAD+ oxidoreductase, EC 1.1.1.1
   NAD + Tyrosol <=> H+ + NADH + 4-Hydroxyphenylacetaldehyde  (cytosol)
   Genes: MGYG000316505_21_19317_21902

11. rxn03282, EC 1.1.1.1
   NAD + 5beta-Cholestane-3alpha,7alpha,26-triol <=> H+ + NADH + 3alpha,7alpha-Dihydroxy-5beta-cholestan-26-al  (cytosol)
   Genes: MGYG000316505_21_19317_21902

12. 3,4-Dihydroxyphenylethyleneglycol:NAD+ oxidoreductase, EC 1.1.1.1
   NAD + 3,4-Dihydroxyphenylethyleneglycol <=> H+ + NADH + 3,4-Dihydroxymandelaldehyde  (cytosol)
   Genes: MGYG000316505_21_19317_21902

13. 3-Methylbutanol:NAD(P) oxidoreductase, EC 1.1.1.1
   NAD + Isoamyl alcohol <=> H+ + NADH + 3-Methylbutanal  (cytosol)
   Genes: MGYG000316505_21_19317_21902

14. 1-hydroxymethylnaphthalene:NAD+ oxidoreductase, EC 1.1.1.1
   NAD + 1-Naphthalenemethanol <=> H+ + NADH + 1-Naphthaldehyde  (cytosol)
   Genes: MGYG000316505_21_19317_21902

15. (2-naphthyl)methanol:NAD+ oxidoreductase, EC 1.1.1.1
   NAD + (2-Naphthyl)methanol <=> H+ + NADH + 2-Naphthaldehyde  (cytosol)
   Genes: MGYG000316505_21_19317_21902

16. Trichloroethanol:NAD+ oxidoreductase, EC 1.1.1.1
   H+ + NADH + Chloral hydrate => H2O + NAD + Trichloroethanol  (cytosol)
   Genes: MGYG000316505_21_19317_21902

17. alcophosphamide:NAD+ oxidoreductase, EC 1.1.1.1
   H+ + NADH + Aldophosphamide <=> NAD + Alcophosphamide  (cytosol)
   Genes: MGYG000316505_21_19317_21902

18. 2-phenyl-1,3-propanediol monocarbamate:NAD+ oxidoreductase, EC 1.1.1.1
   NAD + 2-Phenyl-1,3-propanediol monocarbamate <=> H+ + NADH + 3-Carbamoyl-2-phenylpropionaldehyde  (cytosol)
   Genes: MGYG000316505_21_19317_21902

19. 4-hydroxy-5-phenyltetrahydro-1,3-oxazin-2-one:NAD+ oxidoreductase, EC 1.1.1.1
   NAD + 4-Hydroxy-5-phenyltetrahydro-1,3-oxazin-2-one <=> H+ + NADH + 5-Phenyl-1,3-oxazinane-2,4-dione  (cytosol)
   Genes: MGYG000316505_21_19317_21902

20. trans-3-Chloro-2-propene-1-ol:NAD+ oxidoreductase, EC 1.1.1.1
   NAD + trans-3-Chloro-2-propene-1-ol <=> H+ + NADH + 3-Chloroallyl aldehyde  (cytosol)
   Genes: MGYG000316505_21_19317_21902

21. cis-3-Chloro-2-propene-1-ol:NAD+ oxidoreductase, EC 1.1.1.1
   NAD + cis-3-Chloro-2-propene-1-ol <=> H+ + NADH + cis-3-Chloroallyl aldehyde  (cytosol)
   Genes: MGYG000316505_21_19317_21902

Genes: MGYG000316505_21_19353_21908, MGYG000316505_15_13899_12910, MGYG000316505_15_12869_11688, MGYG000316505_21_19317_21902, MGYG000316505_15_46689_45541

Subsystem: ethanolamine utilization